Rhamnolipid Biosynthesis RL(16:1(3-OH,9Z)/12:0(3-OH)) (SMP0122454, PW123764)

Organism: Pseudomonas aeruginosa
Category: Metabolite Pathway / Metabolic

Summary:
Rhamnolipids (RL) consist of a fatty acyl moiety composed of a 3-(3-hydroxyalkanoyloxy)alkaloid acid (HAA) and a sugar moiety composed of one or two rhamnose sugars. Rhamnolipids function as surfactants and virulence factors and are involved in biofilm formation and cell motility. The rhamnose sugar component is produced via the dTDP-L-rhamnose biosynthetic pathway which forms dTDP-L-rhamnose from glucose 6-phosphate (G6P) in five steps. First, glucose 6-phosphate is converted into glucose 1-phosphate (G1P) via the enzyme phosphoglucomutase (AlgC). Second, glucose 1-phosphate is converted into dTDP-D-glucose via the enzyme glucose-1-phosphate thymidylyltransferase (RmlA). Third, dTDP-D-glucose is converted into dTDP-4-dehydro-6-deoxy-D-glucose via the enzyme dTDP-glucose 4,6-dehydratase (RmlB). Fourth, dTDP-4-dehydro-6-deoxy-D-glucose is converted into dTDP-4-dehydro-L-rhamnose via the enzyme dTDP-4-dehydrorhamnose 3,5-epimerase (RmlC). Fifth, dTDP-4-dehydro-L-rhamnose is converted into dTDP-L-rhamnose via the enzyme dTDP-4-dehydrorhamnose reductase (RmlD). The HAA component is synthesized from 3-hydroxyacyl-[acyl-carrier protein] diverted from fatty acid biosynthesis via the enzyme 3-(3-hydroxydecanoyloxy)decanoate synthase (RhIA). The final step in rhamnolipid biosynthesis is the formation of the glycosidic link between the rhamnose sugar component and the HAA component. This is accomplished by two rhamnosyltransferases (RhlB and RhlC) which catalyze sequential glycosyl transfer reactions to first form mono-rhamnolipids (via RhIB) and then di-rhamnolipids (via RhIC). RHlA, RHlB, and RHlC are associated with the inner membrane.

Reactions among these elements:
1. 2 (3R)-3-Hydroxyacyl-[acyl-carrier protein]  + Water => HAA(16:1(3-OH,9Z)/12:0(3-OH)) + Hydrogen Ion + 2 [Acyl-carrier protein]; enzyme: Rhamnosyltransferase subunit A (rhlA)
2. Glucose 6-phosphate <=> Glucose 1-phosphate; enzyme: Phosphomannomutase/phosphoglucomutase (algC)
3. Thymidine 5'-triphosphate + Glucose 1-phosphate => dTDP-D-glucose + Pyrophosphate; enzyme: Glucose-1-phosphate thymidylyltransferase
4. dTDP-D-glucose => dTDP-4-dehydro-6-deoxy-D-glucose + Water; enzyme: dTDP-glucose 4,6-dehydratase
5. dTDP-4-dehydro-6-deoxy-D-glucose <=> dTDP-4-dehydro-β-L-rhamnose; enzyme: dTDP-4-dehydrorhamnose 3,5-epimerase (rmlC)
6. dTDP-4-dehydro-β-L-rhamnose + NADPH + Hydrogen Ion => NADP + dTDP-β-L-rhamnose; enzyme: dTDP-4-Dehydrorhamnose reductase, dTDP-4-dehydrorhamnose reductase

Proteins:
Phosphomannomutase/phosphoglucomutase (algC, P26276); dTDP-4-dehydrorhamnose 3,5-epimerase (rmlC, Q7AYQ8); dTDP-4-dehydrorhamnose 3,5-epimerase (rmlC, Q9HU21); 3-(3-Hydroxydecanoyloxy)decanoate synthase (rhlA, Q51559); Glucose-1-phosphate thymidylyltransferase; dTDP-glucose 4,6-dehydratase; dTDP-4-dehydrorhamnose reductase; Rhamnosyltransferase chain B; Rhamnosyltransferase 2

Genes in the diagram:
rmlA, rmlB, rmlD, rhlB, rhlC

Metabolites:
(3R)-3-Hydroxyacyl-[acyl-carrier protein] ; [ACP]; [Acyl-carrier protein]; diRL(16:1(3-OH,9Z)/12:0(3-OH)); dTDP-4-dehydro-6-deoxy-D-glucose; dTDP-4-dehydro-β-L-rhamnose; dTDP-D-glucose; dTDP-β-L-rhamnose; Fatty acid; Glucose 1-phosphate; Glucose 6-phosphate; HAA(16:1(3-OH,9Z)/12:0(3-OH)); Hydrogen Ion; Magnesium; monoRL(16:1(3-OH,9Z)/12:0(3-OH)); NAD; NADP; NADPH; Pyrophosphate; Thymidine 5'-triphosphate; Water

References:
PMID 16160828, PMID 10521708, PMID 30919102, PMID 28599506, PMID 18326581, PMID 1903398, PMID 7515870, PMID 10984043